Isobutyryl-CoA to Propionyl-CoA Module|Isoleucine degradation|Branched chain amino acid degradation regulons in an organism or community that the file does not name
Subsystem of MEint11576Balanced (celawson87/reverseEcology), a genome-scale metabolic model of an organism or community that the file does not name. It holds 8 reactions and 1 gene.

1. Lauroyl-CoA:acetyl-CoA C-acyltransferase, EC 2.3.1.16
   Acetyl-CoA + Lauroyl-CoA <-> CoA + 3-Oxotetradecanoyl-CoA  (cytoplasm)
   Genes: kb|g.236129.CDS.312

2. Hexanoyl-CoA:acetyl-CoA C-acyltransferase, EC 2.3.1.16
   Acetyl-CoA + Hexanoyl-CoA <-> CoA + 3-Oxooctanoyl-CoA  (cytoplasm)
   Genes: kb|g.236129.CDS.312

3. Propanoyl-CoA:acetyl-CoA C-acyltransferase, EC 2.3.1.16
   Acetyl-CoA + Propionyl-CoA <-> CoA + 2-Methylacetoacetyl-CoA  (cytoplasm)
   Genes: kb|g.236129.CDS.312

4. myristoyl-CoA:acetylCoA C-myristoyltransferase, EC 2.3.1.16, 2.3.1.155
   Acetyl-CoA + Myristoyl-CoA <-> CoA + 3-Oxopalmitoyl-CoA  (cytoplasm)
   Genes: kb|g.236129.CDS.312

5. Acetyl-CoA:acetyl-CoA C-acetyltransferase, EC 2.3.1.9, 2.3.1.16
   Acetyl-CoA + Butyryl-CoA <-> CoA + 3-Oxohexanoyl-CoA  (cytoplasm)
   Genes: kb|g.236129.CDS.312 or kb|g.236129.CDS.312

6. Decanoyl-CoA:acetyl-CoA C-acyltransferase, EC 2.3.1.16
   Acetyl-CoA + Decanoyl-CoA <-> CoA + 3-Oxododecanoyl-CoA  (cytoplasm)
   Genes: kb|g.236129.CDS.312

7. Acetyl-CoA:acetyl-CoA C-acetyltransferase, EC 2.3.1.16, 2.3.1.9
   2 Acetyl-CoA <-> CoA + Acetoacetyl-CoA  (cytoplasm)
   Genes: kb|g.236129.CDS.312 or kb|g.236129.CDS.312

8. Octanoyl-CoA:acetyl-CoA C-acyltransferase, EC 2.3.1.16
   Acetyl-CoA + Octanoyl-CoA <-> CoA + 3-Oxodecanoyl-CoA  (cytoplasm)
   Genes: kb|g.236129.CDS.312